One subsystem of Path2Models BMID000000142154, a genome-scale metabolic model of Chlamydia trachomatis L2b/Canada1: 1 reaction and 1 gene.
The model assigns no subsystems; reactions are grouped by the KEGG pathway of their KEGG reaction, so a group may be only a fragment of its pathway. Arrows are two-way because the pipeline did not curate directions.

1. Toluene,NADPH:oxogen oxidoreductase (3-hydroxylating), EC 1.14.13.-
   H2O + 3-phenylphenol + NADP(+) ⇌ H(+) + dioxygen + NADPH + toluene  (intracellular)
   Genes: L2BCAN1_00625

Subsystem: Toluene degradation